KBase model GCF_000737595.1: Nitrogen metabolism
Organism: Synechococcus sp. KORDI-52
5 reactions and 5 genes.
The model file names no subsystems; reactions are grouped by the subsystem or pathway that their identifiers have in BiGG, VMH, KEGG or MetaCyc, so a group may be only a fragment of its pathway.

1. carbonate hydro-lyase (carbon-dioxide-forming), EC 4.2.1.1
   H+ + H2CO3 <-> H2O + CO2  (cytosol)
   Genes: KR52_RS07370 and KR52_RS02650

2. Ammonia:ferredoxin oxidoreductase, EC 1.7.7.1
   2 H2O + NH3 + 6 Oxidizedferredoxin <-> 8 H+ + Nitrite + 6 Reducedferredoxin  (cytosol)
   Genes: KR52_RS02595

3. ammonium-hydroxide:NADP+ oxidoreductase, EC 1.6.6.-, 1.7.1.15, 1.7.1.4
   3 NADH + 5 H+ + Nitrite -> 2 H2O + 3 NAD + NH3  (cytosol)
   Genes: KR52_RS02665

4. Cyanate C-N-lyase, EC 4.2.1.104
   H+ + H2CO3 + Cyanate <-> CO2 + Carbamate  (cytosol)
   Genes: KR52_RS02575

5. carbamate hydro-lyase, EC 3.5.1.110, 4.2.1.104
   2 H+ + Carbamate <-> CO2 + NH3  (cytosol)
   Genes: KR52_RS02575

Genes: KR52_RS02665, KR52_RS02575, KR52_RS07370, KR52_RS02650, KR52_RS02595